mitochondrial NADPH production (yeast) in an organism or community that the file does not name
Subsystem of filtered-Reactions.tbl (DriesClose/Validation-PaRMMoSaHN), a genome-scale metabolic model of an organism or community that the file does not name. It holds 8 reactions and 4 genes.

reaction | equation | compartment | EC | gene rule | PMID
ATP:NAD+ 2'-phosphotransferase | ATP + NAD → H+ + ADP + NADP | cytosol | 2.7.1.23 | EABAIN_02040 | -
ATP:NADH 2'-phosphotransferase | ATP + NADH → H+ + ADP + NADPH | cytosol | 2.7.1.86, 2.7.1.96 | EABAIN_02040 | -
NADH:ubiquinone oxidoreductase | H+ + NADH + Q → NAD + QH2 | cytosol | 7.1.1.2, 1.6.5.3 | EABAIN_01915 or EABAIN_04430 or EABAIN_04435 | -
NAD kinase (GTP) | NAD + GTP → H+ + NADP + GDP | cytosol | 2.7.1.23 | EABAIN_02040 | -
NAD kinase (dATP) | NAD + dATP → H+ + NADP + dADP | cytosol | 2.7.1.23 | EABAIN_02040 | -
NAD kinase (dGTP) | NAD + dGTP → H+ + NADP + dGDP | cytosol | 2.7.1.23 | EABAIN_02040 | -
NAD kinase (dCTP) | NAD + dCTP → H+ + NADP + dCDP | cytosol | 2.7.1.23 | EABAIN_02040 | -
NAD kinase (dTTP) | NAD + TTP → H+ + NADP + dTDP | cytosol | 2.7.1.23 | EABAIN_02040 | -

Genes: EABAIN_02040, EABAIN_01915, EABAIN_04430, EABAIN_04435